AGORA2 Salmonella enterica subsp enterica serovar Enteritidis str CDC 2010K 1457: Nitrogen metabolism
Organism: Salmonella enterica subsp enterica serovar Enteritidis str CDC 2010K 1457
3 reactions and 2 genes.

reaction | equation | compartment | EC | gene rule | PMID
nitric oxide dioxygenase | NADH + 2 Nitric oxide + 2 O2 → H+ + NAD+ + 2 Nitrate | cytosol | 1.14.12.17 | 885386.3.4101_88.peg | -
nitric oxide dioxygenase | NADPH + 2 Nitric oxide + 2 O2 → H+ + NADP+ + 2 Nitrate | cytosol | 1.14.12.17 | 885386.3.4101_88.peg | -
Ureidoglycolate hydrolase | H2O + 2 H+ + (-)-Ureidoglycolate → CO2 + glyoxylate + 2 Ammonium | cytosol | 3.5.3.19 | SEEE1457_RS30020 | -